RNA polymerase - Streptococcus pyogenes Alab49 (serotype M53)
KEGG pathway stz03020
Organism: Streptococcus pyogenes Alab49 (serotype M53) (Prokaryotes > Bacteria > Bacilli > Streptococcus)
Derived from the reference map by orthology, which does not show that the pathway is active here.
Class: Genetic Information Processing > Transcription

Genes:
rpoB (SPYALAB49_000124): DNA-directed RNA polymerase, beta subunit [K03043; EC 2.7.7.6]
rpoC (SPYALAB49_000125): DNA-directed RNA polymerase, beta' subunit [K03046; EC 2.7.7.6]
rpoA (SPYALAB49_000100): DNA-directed RNA polymerase, alpha subunit [K03040; EC 2.7.7.6]
rpoZ (SPYALAB49_001381): DNA-directed RNA polymerase, omega subunit [K03060; EC 2.7.7.6]
rpoE (SPYALAB49_001600): putative DNA-directed RNA polymerase subunit delta [K03048]
